GCA_000828055.2 (dienerlab/2026_strain_course): toluene degradation II (aerobic) (via 4-methylcatechol)
Organism: an organism or community that the file does not name
7 reactions and 5 genes.

1. 2-oxopent-4-enoate hydratase, EC 4.2.1.80
   H2O + Oxopent-4-enoate -> 4-Hydroxy-2-oxovalerate  (cytosol)
   Genes: CP010523_2_2078

2. 4-Carboxy-4-hydroxy-2-oxoadipate hydro-lyase, EC 4.2.1.80
   4-Carboxy-4-hydroxy-2-oxoadipate <-> H2O + 4-Carboxy-2-oxo-3-hexenedioate  (cytosol)
   Genes: CP010523_2_2078

3. rxn03609, EC 4.2.1.80
   H2O + 2-Oxohex-trans-4-enoate <-> 4-Hydroxy-2-oxohexanoate  (cytosol)
   Genes: CP010523_2_2078

4. 4-hydroxy-2-oxopentanoate aldolase(p-xylene), EC 4.1.3.39
   Pyruvate + Propanal <-> 4-Hydroxy-2-oxohexanoate  (cytosol)
   Genes: CP010523_2_1460 or CP010523_2_2080 or CP010523_2_4454 or CP010523_2_565

5. 4-Hydroxy-2-oxohexanoate hydro-lyase, EC 4.2.1.80
   H2O + 2-Hydroxy-cis-hex-2,4-dienoate -> 4-Hydroxy-2-oxohexanoate  (cytosol)
   Genes: CP010523_2_2078

6. 4-oxalmesaconate hydratase, EC 4.2.1.80
   H2O + 4-Carboxy-2-hydroxyhexa-2,4-dienedioate <-> 4-oxalcitromalate  (cytosol)
   Genes: CP010523_2_2078

7. 2-keto-4-pentenoate (vinylpyruvate)hydratase, EC 4.2.1.80
   H2O + 2-keto-4-pentenoate -> 4-Hydroxy-2-oxovalerate  (cytosol)
   Genes: CP010523_2_2078